A KEGG organism pathway
Organism: Varroa destructor (honeybee mite) (Eukaryotes > Animals > other Arthropods > Chelicerates)
Genes are placed on KEGG's reference pathway by orthology. The organism may not use every step.

[Reaction sequence 1]
Step 1: beta-D-Glucose 6-phosphate => D-Glucono-1,5-lactone 6-phosphate. beta-D-Glucose 6-phosphate + NADP+ <=> D-Glucono-1,5-lactone 6-phosphate + NADPH + H+ (R02736, EC 1.1.1.363, 1.1.1.49). Catalysed by glucose-6-phosphate 1-dehydrogenase: Zw (111246224). Alternatively: beta-D-Glucose 6-phosphate + NAD+ <=> D-Glucono-1,5-lactone 6-phosphate + NADH + H+ (R10907, EC 1.1.1.363). Catalysed by glucose-6-phosphate 1-dehydrogenase: Zw.
Step 2: D-Glucono-1,5-lactone 6-phosphate => 6-Phospho-D-gluconate. D-Glucono-1,5-lactone 6-phosphate + H2O <=> 6-Phospho-D-gluconate (R02035, EC 3.1.1.31). Catalysed by 6-phosphogluconolactonase: Pgls (111250445).
Step 3: 6-Phospho-D-gluconate => D-Ribulose 5-phosphate. 6-Phospho-D-gluconate + NADP+ <=> D-Ribulose 5-phosphate + CO2 + NADPH + H+ (R01528, EC 1.1.1.44). Catalysed by 6-phosphogluconate dehydrogenase: Pgd (111244007). Alternatively: 6-Phospho-D-gluconate + NAD+ <=> D-Ribulose 5-phosphate + CO2 + NADH + H+ (R10221, EC 1.1.1.343). Catalysed by 6-phosphogluconate dehydrogenase: Pgd.
Step 4: D-Ribulose 5-phosphate <=> D-Xylulose 5-phosphate (R01529, EC 5.1.3.1). Catalysed by ribulose-phosphate 3-epimerase: Rpe (111244140).
Step 5: From the product of step 3: D-Ribulose 5-phosphate <=> D-Ribose 5-phosphate. D-Ribose 5-phosphate <=> D-Ribulose 5-phosphate (R01056, EC 5.3.1.6). Catalysed by ribose 5-phosphate isomerase A: Rpi (111254797).
Step 6: D-Ribose 5-phosphate + D-Xylulose 5-phosphate <=> Sedoheptulose 7-phosphate + D-Glyceraldehyde 3-phosphate. Sedoheptulose 7-phosphate + D-Glyceraldehyde 3-phosphate <=> D-Ribose 5-phosphate + D-Xylulose 5-phosphate (R01641, EC 2.2.1.1). Catalysed by transketolase: 111254163.
Step 7: Sedoheptulose 7-phosphate + D-Glyceraldehyde 3-phosphate <=> D-Erythrose 4-phosphate + D-Fructose 6-phosphate (R08575, EC 2.2.1.2). Catalysed by transaldolase: Taldo (111248308).
Step 8: D-Erythrose 4-phosphate + D-Xylulose 5-phosphate <=> D-Fructose 6-phosphate + D-Glyceraldehyde 3-phosphate. D-Fructose 6-phosphate + D-Glyceraldehyde 3-phosphate <=> D-Erythrose 4-phosphate + D-Xylulose 5-phosphate (R01067, EC 2.2.1.1). Catalysed by transketolase: 111254163.
Step 9: D-Fructose 6-phosphate <=> alpha-D-Glucose 6-phosphate. alpha-D-Glucose 6-phosphate <=> D-Fructose 6-phosphate (R13199, EC 5.3.1.9). Catalysed by glucose-6-phosphate isomerase: Pgi (111247857).
Step 10: alpha-D-Glucose 6-phosphate <=> beta-D-Glucose 6-phosphate (R02739, EC 5.3.1.9). Catalysed by glucose-6-phosphate isomerase: Pgi.

[Reaction sequence 2]
Step 1: alpha-D-Glucose => alpha-D-Glucose 6-phosphate. ATP + alpha-D-Glucose <=> ADP + alpha-D-Glucose 6-phosphate (R01786, EC 2.7.1.1). Catalysed by hexokinase: 111248353, Hex-A (111253817). Alternatively: alpha-D-Glucose + ADP <=> alpha-D-Glucose 6-phosphate + AMP (R09085, EC 2.7.1.147). Catalysed by ADP-dependent glucokinase: 111243959.
Step 2: alpha-D-Glucose 6-phosphate <=> D-Fructose 6-phosphate. Reaction R13199 (Pgi), as in step 9 of reaction sequence 1.
Step 3: D-Fructose 6-phosphate => D-Fructose 1,6-bisphosphate. ATP + D-Fructose 6-phosphate <=> ADP + D-Fructose 1,6-bisphosphate (R00756, EC 2.7.1.11). Catalysed by 6-phosphofructokinase 1: Pfk (111243721).
Step 4: D-Fructose 1,6-bisphosphate <=> Glycerone phosphate + D-Glyceraldehyde 3-phosphate (R01068, EC 4.1.2.13). Catalysed by fructose-bisphosphate aldolase, class I: Ald1 (111253213).
Step 5: Glycerone phosphate <=> D-Glyceraldehyde 3-phosphate. D-Glyceraldehyde 3-phosphate <=> Glycerone phosphate (R01015, EC 5.3.1.1). Catalysed by triosephosphate isomerase (TIM): Tpi (111248435).
Step 6: D-Glyceraldehyde 3-phosphate <=> 3-Phospho-D-glyceroyl phosphate. D-Glyceraldehyde 3-phosphate + Orthophosphate + NAD+ <=> 3-Phospho-D-glyceroyl phosphate + NADH + H+ (R01061, EC 1.2.1.12). Catalysed by glyceraldehyde 3-phosphate dehydrogenase (phosphorylating): 111247883.
Step 7: 3-Phospho-D-glyceroyl phosphate <=> 3-Phospho-D-glycerate. ATP + 3-Phospho-D-glycerate <=> ADP + 3-Phospho-D-glyceroyl phosphate (R01512, EC 2.7.2.3). Catalysed by phosphoglycerate kinase: Pgk (111249494).
Step 8: 3-Phospho-D-glycerate <=> 2-Phospho-D-glycerate. 2-Phospho-D-glycerate <=> 3-Phospho-D-glycerate (R01518, EC 5.4.2.12). Catalysed by 2,3-bisphosphoglycerate-independent phosphoglycerate mutase: 111242842.
Step 9: 2-Phospho-D-glycerate <=> Phosphoenolpyruvate. 2-Phospho-D-glycerate <=> Phosphoenolpyruvate + H2O (R00658, EC 4.2.1.11). Catalysed by enolase 1/2/3: Eno (111253530).
Step 10: Phosphoenolpyruvate => Pyruvate. ATP + Pyruvate <=> ADP + Phosphoenolpyruvate (R00200, EC 2.7.1.40). Catalysed by pyruvate kinase: 111254575.

[Reaction sequence 3]
Step 1: Acetyl-CoA + Oxaloacetate <=> Citrate. Citrate + CoA <=> Acetyl-CoA + H2O + Oxaloacetate (R00351, EC 2.3.3.1). Catalysed by citrate synthase: kdn (111245960).
Step 2: Citrate => Isocitrate. Citrate <=> cis-Aconitate + H2O (R01325, EC 4.2.1.3). Catalysed by aconitate hydratase: 111248761, 111255254. Then: Isocitrate <=> cis-Aconitate + H2O (R01900, EC 4.2.1.3). Catalysed by aconitate hydratase: 111248761, 111255254. Alternatively: Citrate <=> Isocitrate (R01324, EC 4.2.1.3). Catalysed by aconitate hydratase: 111248761, 111255254.
Step 3: Isocitrate => 2-Oxoglutarate. Isocitrate + NADP+ <=> Oxalosuccinate + NADPH + H+ (R01899, EC 1.1.1.42). Catalysed by isocitrate dehydrogenase: 111246679, 111250652. Then: Oxalosuccinate <=> 2-Oxoglutarate + CO2 (R00268, EC 1.1.1.42). Catalysed by isocitrate dehydrogenase: 111246679, 111250652. Alternatively: Isocitrate + NADP+ <=> 2-Oxoglutarate + CO2 + NADPH + H+ (R00267, EC 1.1.1.42). Catalysed by isocitrate dehydrogenase: 111246679, 111250652. Alternatively: Isocitrate + NAD+ <=> 2-Oxoglutarate + CO2 + NADH + H+ (R00709, EC 1.1.1.41). Catalysed by isocitrate dehydrogenase (NAD+): Idh3a (111245833), Idh3g (111247730), Idh3b (111253943).
Step 4: 2-Oxoglutarate + Enzyme N6-(lipoyl)lysine => [Dihydrolipoyllysine-residue succinyltransferase] S-succinyldihydrolipoyllysine. 2-Oxoglutarate + Thiamin diphosphate <=> 3-Carboxy-1-hydroxypropyl-ThPP + CO2 (R00621, EC 1.2.4.2). Catalysed by 2-oxoglutarate dehydrogenase E1 component: Ogdh (111246768). Then: 3-Carboxy-1-hydroxypropyl-ThPP + Enzyme N6-(lipoyl)lysine <=> [Dihydrolipoyllysine-residue succinyltransferase] S-succinyldihydrolipoyllysine + Thiamin diphosphate (R03316, EC 1.2.4.2). Catalysed by 2-oxoglutarate dehydrogenase E1 component: Ogdh. Alternatively: 2-Oxoglutarate + Enzyme N6-(lipoyl)lysine <=> [Dihydrolipoyllysine-residue succinyltransferase] S-succinyldihydrolipoyllysine + CO2 (R01700, EC 1.2.4.2). Catalysed by 2-oxoglutarate dehydrogenase E1 component: Ogdh.
Step 5: [Dihydrolipoyllysine-residue succinyltransferase] S-succinyldihydrolipoyllysine => Succinyl-CoA + Enzyme N6-(dihydrolipoyl)lysine. Succinyl-CoA + Enzyme N6-(dihydrolipoyl)lysine <=> CoA + [Dihydrolipoyllysine-residue succinyltransferase] S-succinyldihydrolipoyllysine (R02570, EC 2.3.1.61). Catalysed by 2-oxoglutarate dehydrogenase E2 component (dihydrolipoamide succinyltransferase): 111251717.
Step 6: Enzyme N6-(dihydrolipoyl)lysine => Enzyme N6-(lipoyl)lysine. Enzyme N6-(dihydrolipoyl)lysine + NAD+ <=> Enzyme N6-(lipoyl)lysine + NADH + H+ (R07618, EC 1.8.1.4). Catalysed by dihydrolipoyl dehydrogenase: 111248159.
Step 7: Succinyl-CoA <=> Succinate. GTP + Succinate + CoA <=> GDP + Orthophosphate + Succinyl-CoA (R00432, EC 6.2.1.4). Catalysed by succinyl-CoA synthetase alpha subunit: 111251277; succinyl-CoA synthetase beta subunit: 111245869, ScsbetaG (111248307). Alternatively: ITP + Succinate + CoA <=> IDP + Orthophosphate + Succinyl-CoA (R00727, EC 6.2.1.4). Catalysed by succinyl-CoA synthetase alpha subunit: 111251277; succinyl-CoA synthetase beta subunit: 111245869, ScsbetaG.
Step 8: Succinate <=> Fumarate. Quinone + Succinate <=> Hydroquinone + Fumarate (R02164, EC 1.3.5.1). Catalysed by succinate dehydrogenase (ubiquinone) flavoprotein subunit: SdhA (111250791); succinate dehydrogenase (ubiquinone) iron-sulfur subunit: 111254038; succinate dehydrogenase (ubiquinone) cytochrome b560 subunit: 111254126; succinate dehydrogenase (ubiquinone) membrane anchor subunit: SdhD (111253808).
Step 9: Fumarate <=> (S)-Malate. (S)-Malate <=> Fumarate + H2O (R01082, EC 4.2.1.2). Catalysed by fumarate hydratase, class II: 111243383.
Step 10: (S)-Malate <=> Oxaloacetate. (S)-Malate + NAD+ <=> Oxaloacetate + NADH + H+ (R00342, EC 1.1.1.37). Catalysed by malate dehydrogenase: Mdh1 (111250502); malate dehydrogenase: Mdh2 (111250056).

[Reaction sequence 4]
Step 1: Glycine + Lipoylprotein <=> [Protein]-S8-aminomethyldihydrolipoyllysine + CO2 (R03425, EC 1.4.4.2). Catalysed by glycine cleavage system P protein (glycine dehydrogenase): 111254530.
Step 2: [Protein]-S8-aminomethyldihydrolipoyllysine + Tetrahydrofolate <=> Dihydrolipoylprotein + 5,10-Methylenetetrahydrofolate + Ammonia (R04125, EC 2.1.2.10). Catalysed by glycine cleavage system T protein (aminomethyltransferase): 111246928.
Step 3: Dihydrolipoylprotein => Lipoylprotein. Dihydrolipoylprotein + NAD+ <=> Lipoylprotein + NADH + H+ (R03815, EC 1.8.1.4). Catalysed by dihydrolipoyl dehydrogenase: 111248159.
Step 4: From the substrate of step 2: Glycine + Tetrahydrofolate => Ammonia + 5,10-Methylenetetrahydrofolate. Glycine + Tetrahydrofolate + NAD+ <=> 5,10-Methylenetetrahydrofolate + Ammonia + CO2 + NADH + H+ (R01221, EC 1.4.1.27). Catalysed by glycine cleavage system P protein (glycine dehydrogenase): 111254530; dihydrolipoyl dehydrogenase: 111248159; glycine cleavage system T protein (aminomethyltransferase): 111246928; glycine cleavage system H protein: ppl (111252100).

[Reaction sequence 5]
Step 1: 3-Phospho-D-glycerate => 3-Phosphonooxypyruvate. 3-Phospho-D-glycerate + NAD+ <=> 3-Phosphonooxypyruvate + NADH + H+ (R01513, EC 1.1.1.95). Catalysed by D-3-phosphoglycerate dehydrogenase / 2-oxoglutarate reductase: 111243704.
Step 2: 3-Phosphonooxypyruvate => O-Phospho-L-serine. O-Phospho-L-serine + 2-Oxoglutarate <=> 3-Phosphonooxypyruvate + L-Glutamate (R04173, EC 2.6.1.52). Catalysed by phosphoserine aminotransferase: 111247390.
Step 3: O-Phospho-L-serine => L-Serine. O-Phospho-L-serine + H2O <=> L-Serine + Orthophosphate (R00582, EC 3.1.3.3). Catalysed by phosphoserine phosphatase: aay (111249157).

[Reaction sequence 6 (genes listed for only part of it)]
Step 1: CO2 + D-Ribulose 1,5-bisphosphate => 3-Phospho-D-glycerate. Reaction R00024. No gene is listed for this step.
Step 2: 3-Phospho-D-glycerate <=> 3-Phospho-D-glyceroyl phosphate. Reaction R01512 (Pgk), as in step 7 of reaction sequence 2.
Step 3: 3-Phospho-D-glyceroyl phosphate <=> D-Glyceraldehyde 3-phosphate. Reaction R01061 (111247883), as in step 6 of reaction sequence 2.
Step 4: D-Glyceraldehyde 3-phosphate <=> Glycerone phosphate. Reaction R01015 (Tpi), as in step 5 of reaction sequence 2.
Step 5: D-Glyceraldehyde 3-phosphate + Glycerone phosphate <=> D-Fructose 1,6-bisphosphate. Reaction R01068 (Ald1), as in step 4 of reaction sequence 2.
Step 6: D-Fructose 1,6-bisphosphate => D-Fructose 6-phosphate. D-Fructose 1,6-bisphosphate + H2O <=> D-Fructose 6-phosphate + Orthophosphate (R00762, EC 3.1.3.11). Catalysed by fructose-1,6-bisphosphatase I: fbp (111254952).
Step 7: D-Fructose 6-phosphate + D-Glyceraldehyde 3-phosphate <=> D-Erythrose 4-phosphate + D-Xylulose 5-phosphate. Reaction R01067 (111254163), as in step 8 of reaction sequence 1.
Step 8: D-Erythrose 4-phosphate + Glycerone phosphate => Sedoheptulose 1,7-bisphosphate. Sedoheptulose 1,7-bisphosphate <=> Glycerone phosphate + D-Erythrose 4-phosphate (R01829, EC 4.1.2.13). Catalysed by fructose-bisphosphate aldolase, class I: Ald1.
Step 9: From the product of step 7: D-Erythrose 4-phosphate + D-Fructose 6-phosphate <=> Sedoheptulose 7-phosphate + D-Glyceraldehyde 3-phosphate. Reaction R08575 (Taldo), as in step 7 of reaction sequence 1.
Step 10: From the product of step 8: Sedoheptulose 1,7-bisphosphate => Sedoheptulose 7-phosphate. Reaction R01845. No gene is listed for this step.
Step 11: Sedoheptulose 7-phosphate + D-Glyceraldehyde 3-phosphate <=> D-Ribose 5-phosphate + D-Xylulose 5-phosphate. Reaction R01641 (111254163), as in step 6 of reaction sequence 1.
Step 12: D-Ribose 5-phosphate <=> D-Ribulose 5-phosphate. Reaction R01056 (Rpi), as in step 5 of reaction sequence 1.
Step 13: From the product of step 11: D-Xylulose 5-phosphate <=> D-Ribulose 5-phosphate. Reaction R01529 (Rpe), as in step 4 of reaction sequence 1.
Step 14: D-Ribulose 5-phosphate => D-Ribulose 1,5-bisphosphate. Reaction R01523. No gene is listed for this step.

[Reaction sequence 7 (genes listed for only part of it)]
Step 1: D-Ribulose 1,5-bisphosphate => 2-Phosphoglycolate + 3-Phospho-D-glycerate. Reaction R03140. No gene is listed for this step.
Step 2: 2-Phosphoglycolate => Glycolate. 2-Phosphoglycolate + H2O <=> Glycolate + Orthophosphate (R01334, EC 3.1.3.18). Catalysed by phosphoglycolate phosphatase: 111246989, 111247017.
Step 3: Glycolate + Oxygen <=> Glyoxylate + Hydrogen peroxide (R00475, EC 1.1.3.15). Catalysed by (S)-2-hydroxy-acid oxidase: Hao (111252085).
Step 4: Hydrogen peroxide => Oxygen. 2 Hydrogen peroxide <=> Oxygen + 2 H2O (R00009, EC 1.11.1.6). Catalysed by catalase: 111250508.
Step 5: From the product of step 3: Glyoxylate + L-Glutamate => 2-Oxoglutarate + Glycine. Glycine + 2-Oxoglutarate <=> Glyoxylate + L-Glutamate (R00372, EC 2.6.1.44). Catalysed by alanine-glyoxylate transaminase / (R)-3-amino-2-methylpropionate-pyruvate transaminase: 111249169.
Alternative to step 5: Glyoxylate => Glycine. L-Alanine + Glyoxylate <=> Pyruvate + Glycine (R00369, EC 2.6.1.44). Catalysed by alanine-glyoxylate transaminase / (R)-3-amino-2-methylpropionate-pyruvate transaminase: 111249169.
Step 6: Glycine => L-Serine. 5,10-Methylenetetrahydrofolate + Glycine + H2O <=> Tetrahydrofolate + L-Serine (R00945, EC 2.1.2.1). Catalysed by glycine hydroxymethyltransferase: Shmt (111253560).
Step 7: L-Serine + Glyoxylate => Hydroxypyruvate + Glycine. Reaction R00588. No gene is listed for this step.
Step 8: Hydroxypyruvate => D-Glycerate. Reaction R01388 or R01392. No gene is listed for this step.
Step 9: D-Glycerate => 3-Phospho-D-glycerate. Reaction R01514. No gene is listed for this step.
Step 10: From the product of step 7: Glycine => Ammonia. Reaction R01221 (111254530, 111248159, 111246928, ppl), as in step 4 of reaction sequence 4.

[Reaction sequence 8 (genes listed for only part of it)]
Step 1: Propanoyl-CoA => Propenoyl-CoA. Electron-transferring flavoprotein + Propanoyl-CoA <=> Reduced electron-transferring flavoprotein + Propenoyl-CoA (R04432, EC 1.3.8.1). Catalysed by butyryl-CoA dehydrogenase: Arc42 (111248657), 111253749. Alternatively: Propanoyl-CoA + Oxygen <=> Propenoyl-CoA + Hydrogen peroxide (R12356, EC 1.3.3.6). Catalysed by acyl-CoA oxidase: ACOX1 (111246845), 111249275.
Step 2: Propenoyl-CoA => 3-Hydroxypropionyl-CoA. 3-Hydroxypropionyl-CoA <=> Propenoyl-CoA + H2O (R03045, EC 4.2.1.17). Catalysed by enoyl-CoA hydratase: 111249957, 111250036.
Step 3: 3-Hydroxypropionyl-CoA => 3-Hydroxypropanoate. 3-Hydroxypropanoate + CoA <=> 3-Hydroxypropionyl-CoA + H2O (R03158, EC 3.1.2.4). Catalysed by 3-hydroxyisobutyryl-CoA hydrolase: Hibch (111245485).
Step 4: 3-Hydroxypropanoate => 3-Oxopropanoate. Reaction R01608. No gene is listed for this step.
Step 5: 3-Oxopropanoate => Acetyl-CoA. 3-Oxopropanoate + CoA + NAD+ <=> Acetyl-CoA + CO2 + NADH + H+ (R00705, EC 1.2.1.18, 1.2.1.27). Catalysed by malonate-semialdehyde dehydrogenase (acetylating) / methylmalonate-semialdehyde dehydrogenase: 111245847. Alternatively: 3-Oxopropanoate + CoA + NADP+ <=> Acetyl-CoA + CO2 + NADPH + H+ (R00706, EC 1.2.1.18). Catalysed by malonate-semialdehyde dehydrogenase (acetylating) / methylmalonate-semialdehyde dehydrogenase: 111245847.

[Further reactions]
Propanoyl-CoA => (S)-Methylmalonyl-CoA. ATP + Propanoyl-CoA + HCO3- <=> ADP + Orthophosphate + (S)-Methylmalonyl-CoA (R01859, EC 6.4.1.3). Catalysed by propionyl-CoA carboxylase alpha subunit: 111254419; propionyl-CoA carboxylase beta subunit: 111247731.
Crotonoyl-CoA <=> (S)-3-Hydroxybutanoyl-CoA. (S)-3-Hydroxybutanoyl-CoA <=> Crotonoyl-CoA + H2O (R03026, EC 4.2.1.17). Catalysed by enoyl-CoA hydratase: 111249957, 111250036.
Acetoacetyl-CoA <=> Acetyl-CoA. 2 Acetyl-CoA <=> CoA + Acetoacetyl-CoA (R00238, EC 2.3.1.9). Catalysed by acetyl-CoA C-acetyltransferase: Acat1 (111247377).
Pyruvate => Oxaloacetate. ATP + Pyruvate + HCO3- <=> ADP + Orthophosphate + Oxaloacetate (R00344, EC 6.4.1.1). Catalysed by pyruvate carboxylase: 111246030.
D-Glycerate => 2-Phospho-D-glycerate. D-Glycerate + ATP <=> 2-Phospho-D-glycerate + ADP (R08572, EC 2.7.1.165). Catalysed by glycerate 2-kinase: 111253876.
Oxaloacetate <=> L-Aspartate. L-Aspartate + 2-Oxoglutarate <=> Oxaloacetate + L-Glutamate (R00355, EC 2.6.1.1). Catalysed by aspartate aminotransferase, cytoplasmic: Got1 (111243418); aspartate aminotransferase, mitochondrial: Got2 (111245562).
Pyruvate <=> L-Alanine. L-Alanine + 2-Oxoglutarate <=> Pyruvate + L-Glutamate (R00258, EC 2.6.1.2). Catalysed by alanine transaminase: 111254492.
Acetate => Acetyl-CoA. ATP + Acetate + CoA <=> AMP + Diphosphate + Acetyl-CoA (R00235, EC 6.2.1.1). Catalysed by acetyl-CoA synthetase: AcCoAS (111248718).
Glycerone => Glycerone phosphate. ATP + Glycerone <=> ADP + Glycerone phosphate (R01011, EC 2.7.1.29). Catalysed by triose/dihydroxyacetone kinase / FAD-AMP lyase (cyclizing): 111247300.
(S)-Malate <=> Pyruvate + CO2. (S)-Malate + NADP+ <=> Pyruvate + CO2 + NADPH + H+ (R00216, EC 1.1.1.40). Catalysed by malate dehydrogenase (oxaloacetate-decarboxylating)(NADP+): 111245840.
D-Ribose 5-phosphate <=> 5-Phospho-alpha-D-ribose 1-diphosphate. ATP + D-Ribose 5-phosphate <=> AMP + 5-Phospho-alpha-D-ribose 1-diphosphate (R01049, EC 2.7.6.1). Catalysed by ribose-phosphate pyrophosphokinase: Prps (111243149).
2-Oxoglutarate <=> L-Glutamate. L-Glutamate + NADP+ + H2O <=> 2-Oxoglutarate + Ammonia + NADPH + H+ (R00248, EC 1.4.1.3). Catalysed by glutamate dehydrogenase (NAD(P)+): Gdh (111245061).
Pyruvate => Acetyl-CoA. Pyruvate + CoA + NAD+ <=> Acetyl-CoA + CO2 + NADH + H+ (R00209, EC 1.2.1.104). Catalysed by pyruvate dehydrogenase E1 component subunit alpha: 111246758; pyruvate dehydrogenase E1 component subunit beta: Pdhb (111249302); dihydrolipoyl dehydrogenase: 111248159; pyruvate dehydrogenase E2 component (dihydrolipoyllysine-residue acetyltransferase): muc (111246537).
Butanoyl-CoA => Crotonoyl-CoA. Butanoyl-CoA + FAD <=> FADH2 + Crotonoyl-CoA (R01175, EC 1.3.3.6, 1.3.8.1). Catalysed by acyl-CoA oxidase: ACOX1, 111249275; butyryl-CoA dehydrogenase: Arc42, 111253749.
2-Oxoglutarate => Succinyl-CoA. 2-Oxoglutarate + CoA + NAD+ <=> Succinyl-CoA + CO2 + NADH + H+ (R08549, EC 1.2.1.105). Catalysed by 2-oxoglutarate dehydrogenase E1 component: Ogdh; dihydrolipoyl dehydrogenase: 111248159; 2-oxoglutarate dehydrogenase E2 component (dihydrolipoamide succinyltransferase): 111251717.
alpha-D-Glucose 6-phosphate <=> beta-D-Fructose 6-phosphate (R02740, EC 5.3.1.9). Catalysed by glucose-6-phosphate isomerase: Pgi.
Formaldehyde => Formate. S-Formylglutathione + H2O <=> Formate + Glutathione (R00527, EC 3.1.2.12). Catalysed by S-formylglutathione hydrolase: 111250764.
Formaldehyde => Formate. S-(Hydroxymethyl)glutathione + NAD+ <=> S-Formylglutathione + NADH + H+ (R06983, EC 1.1.1.284). Catalysed by S-(hydroxymethyl)glutathione dehydrogenase / alcohol dehydrogenase: Fdh (111247689).
D-Glucono-1,5-lactone => D-Gluconic acid. D-Glucono-1,5-lactone + H2O <=> D-Gluconic acid (R01519, EC 3.1.1.17). Catalysed by gluconolactonase: 111245719, 111251286, 111252137.

Name of this pathway: Carbon metabolism - Varroa destructor (honeybee mite)
KEGG pathway vde01200
Class: Pathway map

[Modules complete in this genome]
Serine biosynthesis, glycerate-3P => serine (M00020)
Citrate cycle, first carbon oxidation, oxaloacetate => 2-oxoglutarate (M00010)
Citrate cycle, second carbon oxidation, 2-oxoglutarate => oxaloacetate (M00011)
Glycolysis, core module involving three-carbon compounds (M00002)
Pentose phosphate pathway (Pentose phosphate cycle) (M00004)
PRPP biosynthesis, ribose-5P => PRPP (M00005)
Pentose phosphate pathway, oxidative phase, glucose-6P => ribulose-5P (M00006)
Glycolysis (Embden-Meyerhof pathway), glucose => pyruvate (M00001)
Pentose phosphate pathway, non-oxidative phase, fructose-6P => ribose-5P (M00007)
Citrate cycle (TCA cycle, Krebs cycle) (M00009)
Glycine cleavage system (M00621)
Pyruvate oxidation, pyruvate => acetyl-CoA (M00307)
